A KEGG organism pathway
Organism: Aeromonas hydrophila ML09-119 (Prokaryotes > Bacteria > other Gammaproteobacteria > Aeromonas)
Projected from a reference pathway through KEGG orthologs, so not all of it need apply to this organism.

Reaction sequence 1
(1) Phosphoenolpyruvate + CO2 => Oxaloacetate. Orthophosphate + Oxaloacetate <=> H2O + Phosphoenolpyruvate + CO2 (R00345, EC 4.1.1.31). Catalysed by phosphoenolpyruvate carboxylase: AHML_03030.
(2) Oxaloacetate => (S)-Malate. (S)-Malate + NAD+ <=> Oxaloacetate + NADH + H+ (R00342, EC 1.1.1.37). Catalysed by malate dehydrogenase: AHML_03385.

Reaction sequence 2 (genes listed for only part of it)
(1) CO2 + D-Ribulose 1,5-bisphosphate => 3-Phospho-D-glycerate. Reaction R00024. No gene is listed for this step.
(2) 3-Phospho-D-glycerate => 3-Phospho-D-glyceroyl phosphate. ATP + 3-Phospho-D-glycerate <=> ADP + 3-Phospho-D-glyceroyl phosphate (R01512, EC 2.7.2.3). Catalysed by phosphoglycerate kinase: pgk (AHML_03985).
(3) 3-Phospho-D-glyceroyl phosphate => D-Glyceraldehyde 3-phosphate. D-Glyceraldehyde 3-phosphate + Orthophosphate + NAD+ <=> 3-Phospho-D-glyceroyl phosphate + NADH + H+ (R01061, EC 1.2.1.12). Catalysed by glyceraldehyde 3-phosphate dehydrogenase (phosphorylating): AHML_17960, AHML_19130.
(4) D-Glyceraldehyde 3-phosphate <=> Glycerone phosphate (R01015, EC 5.3.1.1). Catalysed by triosephosphate isomerase (TIM): AHML_17680, tpiA (AHML_11020).
(5) D-Glyceraldehyde 3-phosphate + Glycerone phosphate => D-Fructose 1,6-bisphosphate. D-Fructose 1,6-bisphosphate <=> Glycerone phosphate + D-Glyceraldehyde 3-phosphate (R01068, EC 4.1.2.13). Catalysed by fructose-bisphosphate aldolase, class II: AHML_03990.
(6) D-Fructose 1,6-bisphosphate => D-Fructose 6-phosphate. D-Fructose 1,6-bisphosphate + H2O <=> D-Fructose 6-phosphate + Orthophosphate (R00762, EC 3.1.3.11). Catalysed by fructose-1,6-bisphosphatase II: glpX (AHML_02390); fructose-1,6-bisphosphatase I: AHML_12895.
(7) D-Fructose 6-phosphate + D-Glyceraldehyde 3-phosphate <=> D-Erythrose 4-phosphate + D-Xylulose 5-phosphate (R01067, EC 2.2.1.1). Catalysed by transketolase: AHML_16815.
(8) D-Erythrose 4-phosphate + Glycerone phosphate => Sedoheptulose 1,7-bisphosphate. Sedoheptulose 1,7-bisphosphate <=> Glycerone phosphate + D-Erythrose 4-phosphate (R01829, EC 4.1.2.13). Catalysed by fructose-bisphosphate aldolase, class II: AHML_03990.
(9) From the product of step 7: D-Erythrose 4-phosphate + D-Fructose 6-phosphate => Sedoheptulose 7-phosphate + D-Glyceraldehyde 3-phosphate. Sedoheptulose 7-phosphate + D-Glyceraldehyde 3-phosphate <=> D-Erythrose 4-phosphate + D-Fructose 6-phosphate (R08575, EC 2.2.1.2). Catalysed by transaldolase: AHML_16890.
(10) From the product of step 8: Sedoheptulose 1,7-bisphosphate => Sedoheptulose 7-phosphate. Reaction R01845. No gene is listed for this step.
(11) Sedoheptulose 7-phosphate + D-Glyceraldehyde 3-phosphate <=> D-Ribose 5-phosphate + D-Xylulose 5-phosphate (R01641, EC 2.2.1.1). Catalysed by transketolase: AHML_16815.
(12) D-Ribose 5-phosphate <=> D-Ribulose 5-phosphate (R01056, EC 5.3.1.6). Catalysed by ribose 5-phosphate isomerase A: AHML_14480.
(13) From the product of step 11: D-Xylulose 5-phosphate => D-Ribulose 5-phosphate. D-Ribulose 5-phosphate <=> D-Xylulose 5-phosphate (R01529, EC 5.1.3.1). Catalysed by ribulose-phosphate 3-epimerase: AHML_17075.
(14) D-Ribulose 5-phosphate => D-Ribulose 1,5-bisphosphate. ATP + D-Ribulose 5-phosphate <=> ADP + D-Ribulose 1,5-bisphosphate (R01523, EC 2.7.1.19). Catalysed by phosphoribulokinase: AHML_05265.

Further reactions
  Oxaloacetate => Phosphoenolpyruvate. ATP + Oxaloacetate <=> ADP + Phosphoenolpyruvate + CO2 (R00341, EC 4.1.1.49). Catalysed by phosphoenolpyruvate carboxykinase (ATP): AHML_02890.
  (S)-Malate <=> Pyruvate + CO2. (S)-Malate + NADP+ <=> Pyruvate + CO2 + NADPH + H+ (R00216, EC 1.1.1.40). Catalysed by malate dehydrogenase (oxaloacetate-decarboxylating)(NADP+): AHML_21880.

The pathway described above: Carbon fixation in photosynthetic organisms - Aeromonas hydrophila ML09-119
KEGG pathway ahy00710
Class: Metabolism > Energy metabolism

Modules complete in this genome
  CAM (Crassulacean acid metabolism), dark (M00168)
